A KEGG organism pathway
Organism: Lactobacillus amylovorus GRL1118 (Prokaryotes > Bacteria > Bacilli > Lactobacillus)
The steps and any description are KEGG's general ones. This genome's genes are matched to them by orthology.

Reaction sequence 1:
1. L-Serine <=> O-Acetyl-L-serine. L-Serine + Acetyl-CoA <=> O-Acetyl-L-serine + CoA (R00586, EC 2.3.1.30). Catalysed by serine O-acetyltransferase: LAB52_06350.
2. O-Acetyl-L-serine + Hydrogen sulfide => L-Cysteine. O-Acetyl-L-serine + Hydrogen sulfide <=> L-Cysteine + Acetate (R00897, EC 2.5.1.47). Catalysed by cysteine synthase: LAB52_06355.

Reaction sequence 2 (genes listed for only part of it):
1. L-Methionine => S-Adenosyl-L-methionine. Orthophosphate + Diphosphate + S-Adenosyl-L-methionine <=> ATP + L-Methionine + H2O (R00177, EC 2.5.1.6). Catalysed by S-adenosylmethionine synthetase: LAB52_08125.
2. S-Adenosyl-L-methionine => S-Adenosyl-L-homocysteine. Reaction R10404. No gene is listed for this step.
3. S-Adenosyl-L-homocysteine => S-Ribosyl-L-homocysteine. S-Adenosyl-L-homocysteine + H2O <=> S-Ribosyl-L-homocysteine + Adenine (R00194, EC 3.2.2.9). Catalysed by adenosylhomocysteine nucleosidase: LAB52_04090.
4. S-Ribosyl-L-homocysteine => L-Homocysteine. S-Ribosyl-L-homocysteine <=> (S)-4,5-Dihydroxypentane-2,3-dione + L-Homocysteine (R01291, EC 4.4.1.21). Catalysed by S-ribosylhomocysteine lyase: LAB52_05280.
5. L-Homocysteine => L-Cystathionine. Reaction R10305. No gene is listed for this step.
6. L-Cystathionine <=> L-Cysteine. Reaction R01001. No gene is listed for this step.

Further reactions:
* 5'-Methylthioadenosine => 5-Methylthio-D-ribose. 5'-Methylthioadenosine + H2O <=> Adenine + 5-Methylthio-D-ribose (R01401, EC 3.2.2.9). Catalysed by adenosylhomocysteine nucleosidase: LAB52_04090.
* L-Aspartate => 4-Phospho-L-aspartate. ATP + L-Aspartate <=> ADP + 4-Phospho-L-aspartate (R00480, EC 2.7.2.4). Catalysed by aspartate kinase: LAB52_04250.
* 4-Phospho-L-aspartate => L-Aspartate 4-semialdehyde. L-Aspartate 4-semialdehyde + Orthophosphate + NADP+ <=> 4-Phospho-L-aspartate + NADPH + H+ (R02291, EC 1.2.1.11). Catalysed by aspartate-semialdehyde dehydrogenase: LAB52_04285.
* L-Cystathionine => L-Homocysteine. L-Cystathionine + H2O <=> L-Homocysteine + Ammonia + Pyruvate (R01286, EC 4.4.1.13). Catalysed by cysteine-S-conjugate beta-lyase: LAB52_03735.
* L-Homocysteine => L-Methionine. S-Methyl-L-methionine + L-Homocysteine <=> 2 L-Methionine (R11063, EC 2.1.1.10). Catalysed by homocysteine S-methyltransferase: mmuM (LAB52_05015), mmuM (LAB52_05130).
* 2-Oxobutanoate <=> (S)-2-Aminobutanoate. (S)-2-Aminobutanoate + 2-Oxoglutarate <=> 2-Oxobutanoate + L-Glutamate (R10991, EC 2.6.1.42). Catalysed by branched-chain amino acid aminotransferase: LAB52_06900.
* L-Cysteine <=> Pyruvate. L-Cysteine + H2O <=> Hydrogen sulfide + Pyruvate + Ammonia (R00782, EC 4.4.1.13). Catalysed by cysteine-S-conjugate beta-lyase: LAB52_03735.
* Mercaptopyruvate => 3-Mercaptolactate. 3-Mercaptolactate + NAD+ <=> Mercaptopyruvate + NADH + H+ (R03104, EC 1.1.1.27). Catalysed by L-lactate dehydrogenase: LAB52_01335, ldh (LAB52_04530), LAB52_07655.
* L-Cystine => Thiocysteine. L-Cystine + H2O <=> Pyruvate + Ammonia + Thiocysteine (R02408, EC 4.4.1.13). Catalysed by cysteine-S-conjugate beta-lyase: LAB52_03735.
* L-Serine => Dehydroalanine. L-Serine <=> Dehydroalanine + H2O (R00590, EC 4.3.1.17). Catalysed by L-serine dehydratase: LAB52_07080, LAB52_07085.
* O-Phospho-L-serine => L-Cysteine. O-Phospho-L-serine + Hydrogen sulfide <=> L-Cysteine + Orthophosphate (R07274, EC 2.5.1.47). Catalysed by cysteine synthase: LAB52_06355.
* L-Methionine S-oxide => L-Methionine. L-Methionine + Thioredoxin disulfide + H2O <=> L-Methionine S-oxide + Thioredoxin (R02025, EC 1.8.4.14). Catalysed by L-methionine (R)-S-oxide reductase: LAB52_01395.

Compounds on the reference map, across all species:
S-Adenosyl-L-methionine; S-Adenosyl-L-homocysteine; Pyruvate; L-Alanine; L-Aspartate; Glutathione; Sulfate; L-Serine; L-Methionine; Sulfite; L-Cysteine; 2-Oxobutanoate; L-Homocysteine; 5'-Methylthioadenosine; 3-Phospho-D-glycerate; L-Homoserine; Hydrogen sulfide; Methanethiol; L-Aspartate 4-semialdehyde; L-Cystine; L-Cysteate; 3-Sulfino-L-alanine; D-Cysteine; Mercaptopyruvate; O-Acetyl-L-serine; O-Phospho-L-serine; O-Acetyl-L-homoserine; O-Succinyl-L-homoserine; S-Adenosylmethioninamine; 4-Methylthio-2-oxobutanoic acid; 1-Aminocyclopropane-1-carboxylate; L-Homocystine; Thiocysteine; Dehydroalanine; L-Cystathionine; (S)-2-Aminobutanoate; L-Methionine S-oxide; 4-Phospho-L-aspartate; 5-Methylthio-D-ribose; N-Formylmethionine; 3-Phosphonooxypyruvate; S-Inosyl-L-homocysteine; S-Ribosyl-L-homocysteine; S-Methyl-5-thio-D-ribose 1-phosphate; S-Methyl-5-thio-D-ribulose 1-phosphate; Nicotianamine; Aminoacyl-L-methionine; S-Glutathionyl-L-cysteine; 3-Sulfinylpyruvate; 3-Sulfopyruvate; 3-Mercaptolactate; S-Sulfo-L-cysteine; Ethylene; 3-(Methylthio)propanoate; Sulfur dioxide; 1-Deoxy-D-xylulose 5-phosphate; HSO3-; (S)-3-Sulfolactate; (2R)-3-Sulfolactate; 1,2-Dihydroxy-5-(methylthio)pent-1-en-3-one; 2,3-Diketo-5-methylthiopentyl-1-phosphate; 2-Hydroxy-3-keto-5-methylthiopentenyl-1-phosphate; N-Acyl-L-homoserine lactone; 5'-S-Methyl-5'-thioinosine; gamma-L-Glutamyl-L-2-aminobutyrate; Ophthalmate; S-Methyl-1-thio-D-xylulose 5-phosphate

This pathway is Cysteine and methionine metabolism - Lactobacillus amylovorus GRL1118.
KEGG pathway lay00270
Class: Metabolism > Amino acid metabolism

Cysteine and methionine are sulfur-containing amino acids. Cysteine is synthesized from serine through different pathways in different organism groups. In bacteria and plants, cysteine is converted from serine (via acetylserine) by transfer of hydrogen sulfide. In animals, methionine-derived homocysteine is used as sulfur source and its condensation product with serine (cystathionine) is converted to cysteine. Cysteine is metabolized to pyruvate in multiple routes. Methionine is an essential amino acid, which animals cannot synthesize. In bacteria and plants, methionine is synthesized from aspartate. S-Adenosylmethionine (SAM), synthesized from methionine and ATP, is a methyl group donor in many important transfer reactions including DNA methylation for regulation of gene expression. SAM may also be used to regenerate methionine in the methionine salvage pathway.

Modules complete in this genome:
* Cysteine biosynthesis, serine => cysteine (M00021)

Related pathways:
* Glycolysis / Gluconeogenesis; Alanine, aspartate and glutamate metabolism; Glycine, serine and threonine metabolism; Valine, leucine and isoleucine biosynthesis; Taurine and hypotaurine metabolism; Glutathione metabolism; Pyruvate metabolism; Propanoate metabolism; Pantothenate and CoA biosynthesis; Terpenoid backbone biosynthesis; Sulfur metabolism
